Pyruvate metabolism in [Clostridium] sp. CAG:1024 (metagenomic species pangenome msp_0720)
Subsystem of Gut microbiome atlas model msp_0720, a genome-scale metabolic model of [Clostridium] sp. CAG:1024 (metagenomic species pangenome msp_0720). It holds 9 reactions.
The model file names no subsystems; reactions are grouped by the subsystem or pathway that their identifiers have in BiGG, VMH, KEGG or MetaCyc, so a group may be only a fragment of its pathway.

1. ATP:pyruvate,orthophosphate phosphotransferase (rxn00151), EC 2.7.9.1
   PPi + AMP + Phosphoenolpyruvate -> ATP + Phosphate + Pyruvate + H+  (cytosol)

2. Acetyl-CoA:formate C-acetyltransferase (rxn00157), EC 2.3.1.54
   CoA + Pyruvate -> Acetyl-CoA + Formate  (cytosol)

3. Acetyl-CoA:propanoate CoA-transferase (rxn00677), EC 2.8.3.1
   Acetyl-CoA + Propionate <-> Acetate + Propionyl-CoA  (cytosol)

4. (S)-Malate:NADP+ oxidoreductase(oxaloacetate-decarboxylating) (rxn00159), EC 1.1.1.38, 1.1.1.39, 1.1.1.40, 4.1.1.3
   NAD + L-Malate <-> NADH + CO2 + Pyruvate  (cytosol)

5. (S)-Malate:NADP+ oxidoreductase(oxaloacetate-decarboxylating) (rxn00161), EC 1.1.1.38, 1.1.1.39, 1.1.1.40, 4.1.1.3
   NADP + L-Malate <-> NADPH + CO2 + Pyruvate  (cytosol)

6. Oxaloacetate carboxy-lyase (rxn00162), EC 4.1.1.3
   Oxaloacetate + H+ -> CO2 + Pyruvate  (cytosol)

7. Acetyl adenylate:CoA ligase (AMP-forming) (rxn00176), EC 6.2.1.1
   CoA + Acetyl adenylate -> AMP + Acetyl-CoA  (cytosol)

8. Acetate:CoA ligase (AMP-forming) (rxn00226), EC 6.2.1.1
   PPi + Acetyl adenylate -> ATP + Acetate + H+  (cytosol)

9. S-(2-Hydroxyacyl)glutathione hydrolase (rxn01274), EC 3.1.2.6
   H2O + (R)-S-Lactoylglutathione -> GSH + H+ + D-Lactate  (cytosol)